Metabolic pathways - Aeropyrum pernix (part 1 of 3)
KEGG pathway ape01100
Organism: Aeropyrum pernix (Prokaryotes > Archaea > Thermoproteota > Aeropyrum)
Derived from the reference map by orthology, which does not show that the pathway is active here.
Class: Pathway map

Citrate cycle (TCA cycle, Krebs cycle) (module M00009, complete in this genome)
1) Acetyl-CoA + Oxaloacetate <=> Citrate. Citrate + CoA <=> Acetyl-CoA + H2O + Oxaloacetate (R00351, EC 2.3.3.1, 2.3.3.5). Catalysed by citrate synthase: gltA (APE_1713).
2) Citrate <=> Isocitrate. Citrate <=> cis-Aconitate + H2O (R01325, EC 4.2.1.3). Catalysed by aconitate hydratase: citB (APE_1618.1). Then: Isocitrate <=> cis-Aconitate + H2O (R01900, EC 4.2.1.3). Catalysed by aconitate hydratase: citB. Alternatively: Citrate <=> Isocitrate (R01324, EC 4.2.1.3). Catalysed by aconitate hydratase: citB.
3) Isocitrate <=> 2-Oxoglutarate. Isocitrate + NADP+ <=> Oxalosuccinate + NADPH + H+ (R01899, EC 1.1.1.42). Catalysed by isocitrate dehydrogenase: APE_0689.1. Then: Oxalosuccinate <=> 2-Oxoglutarate + CO2 (R00268, EC 1.1.1.42). Catalysed by isocitrate dehydrogenase: APE_0689.1. Alternatively: Isocitrate + NADP+ <=> 2-Oxoglutarate + CO2 + NADPH + H+ (R00267, EC 1.1.1.42). Catalysed by isocitrate dehydrogenase: APE_0689.1.
4) 2-Oxoglutarate + Enzyme N6-(lipoyl)lysine => [Dihydrolipoyllysine-residue succinyltransferase] S-succinyldihydrolipoyllysine. Reaction R00621 then R03316 or R01700. No gene is listed for this step.
5) [Dihydrolipoyllysine-residue succinyltransferase] S-succinyldihydrolipoyllysine => Succinyl-CoA + Enzyme N6-(dihydrolipoyl)lysine. Reaction R02570. No gene is listed for this step.
6) Enzyme N6-(dihydrolipoyl)lysine <=> Enzyme N6-(lipoyl)lysine. Enzyme N6-(dihydrolipoyl)lysine + NAD+ <=> Enzyme N6-(lipoyl)lysine + NADH + H+ (R07618, EC 1.8.1.4). Catalysed by dihydrolipoyl dehydrogenase: pdhD (APE_1669.1).
Alternative to steps 4-5: 2-Oxoglutarate <=> Succinyl-CoA. 2 Reduced ferredoxin + Succinyl-CoA + CO2 + 2 H+ <=> 2 Oxidized ferredoxin + 2-Oxoglutarate + CoA (R01197, EC 1.2.7.11, 1.2.7.3). Catalysed by 2-oxoglutarate/2-oxoacid ferredoxin oxidoreductase subunit alpha: APE_1473.1, APE_2126.1; 2-oxoglutarate/2-oxoacid ferredoxin oxidoreductase subunit beta: APE_1472, APE_2128.
7) Succinyl-CoA <=> Succinate. ATP + Succinate + CoA <=> ADP + Orthophosphate + Succinyl-CoA (R00405, EC 6.2.1.5). Catalysed by succinyl-CoA synthetase alpha subunit: sucD (APE_1072.1); succinyl-CoA synthetase beta subunit: sucC (APE_1065.1).
8) Succinate <=> Fumarate. Quinone + Succinate <=> Hydroquinone + Fumarate (R02164, EC 1.3.5.1). Catalysed by succinate dehydrogenase flavoprotein subunit: sdhA (APE_0950.1); succinate dehydrogenase iron-sulfur subunit: sdhB (APE_0946); succinate dehydrogenase cytochrome b subunit: sdhC (APE_0948.1); succinate dehydrogenase membrane anchor subunit: sdhD (APE_0947).
9) Fumarate <=> (S)-Malate. (S)-Malate <=> Fumarate + H2O (R01082, EC 4.2.1.2). Catalysed by fumarate hydratase, class II: fumC (APE_1816.1).
10) (S)-Malate <=> Oxaloacetate. (S)-Malate + NAD+ <=> Oxaloacetate + NADH + H+ (R00342, EC 1.1.1.37). Catalysed by malate dehydrogenase: mdh (APE_0672.1).

Gluconeogenesis, oxaloacetate => fructose-6P (module M00003, complete in this genome)
1) Oxaloacetate <=> Phosphoenolpyruvate. ATP + Oxaloacetate <=> ADP + Phosphoenolpyruvate + CO2 (R00341, EC 4.1.1.49). Catalysed by phosphoenolpyruvate carboxykinase (ATP): pckA (APE_0033.1).
2) Phosphoenolpyruvate <=> 2-Phospho-D-glycerate. 2-Phospho-D-glycerate <=> Phosphoenolpyruvate + H2O (R00658, EC 4.2.1.11). Catalysed by enolase 1/2/3: eno (APE_2458).
3) 2-Phospho-D-glycerate <=> 3-Phospho-D-glycerate (R01518, EC 5.4.2.12). Catalysed by 2,3-bisphosphoglycerate-independent phosphoglycerate mutase: apgM (APE_1616.1).
4) 3-Phospho-D-glycerate <=> 3-Phospho-D-glyceroyl phosphate. ATP + 3-Phospho-D-glycerate <=> ADP + 3-Phospho-D-glyceroyl phosphate (R01512, EC 2.7.2.3). Catalysed by phosphoglycerate kinase: pgk (APE_0173.1).
5) 3-Phospho-D-glyceroyl phosphate <=> D-Glyceraldehyde 3-phosphate. D-Glyceraldehyde 3-phosphate + Orthophosphate + NAD+ <=> 3-Phospho-D-glyceroyl phosphate + NADH + H+ (R01061, EC 1.2.1.59). Catalysed by glyceraldehyde-3-phosphate dehydrogenase (NAD(P)+) (phosphorylating): APE_0171.1. Alternatively: D-Glyceraldehyde 3-phosphate + Orthophosphate + NADP+ <=> 3-Phospho-D-glyceroyl phosphate + NADPH + H+ (R01063, EC 1.2.1.59). Catalysed by glyceraldehyde-3-phosphate dehydrogenase (NAD(P)+) (phosphorylating): APE_0171.1.
6) D-Glyceraldehyde 3-phosphate <=> Glycerone phosphate (R01015, EC 5.3.1.1). Catalysed by triosephosphate isomerase (TIM): tpiA (APE_1538.1).
7) Glycerone phosphate + D-Glyceraldehyde 3-phosphate <=> D-Fructose 1,6-bisphosphate. D-Fructose 1,6-bisphosphate <=> Glycerone phosphate + D-Glyceraldehyde 3-phosphate (R01068, EC 4.1.2.13). Catalysed by fructose 1,6-bisphosphate aldolase/phosphatase: fbpA (APE_1109.1); fructose-bisphosphate aldolase, class I: fba (APE_0011.1).
8) D-Fructose 1,6-bisphosphate <=> D-Fructose 6-phosphate. D-Fructose 1,6-bisphosphate + H2O <=> D-Fructose 6-phosphate + Orthophosphate (R00762, EC 3.1.3.11). Catalysed by fructose 1,6-bisphosphate aldolase/phosphatase: fbpA.

C5 isoprenoid biosynthesis, mevalonate pathway, archaea (module M00849, complete in this genome)
1) Acetyl-CoA <=> Acetoacetyl-CoA. 2 Acetyl-CoA <=> CoA + Acetoacetyl-CoA (R00238, EC 2.3.1.16, 2.3.1.9). Catalysed by acetyl-CoA C-acetyltransferase: APE_0929.1, APE_2108, APE_2382.1, APE_2384; acetyl-CoA acyltransferase: APE_1872.1.
2) Acetoacetyl-CoA + Acetyl-CoA <=> (S)-3-Hydroxy-3-methylglutaryl-CoA. (S)-3-Hydroxy-3-methylglutaryl-CoA + CoA <=> Acetyl-CoA + H2O + Acetoacetyl-CoA (R01978, EC 2.3.3.10). Catalysed by hydroxymethylglutaryl-CoA synthase: APE_1873.1.
3) (S)-3-Hydroxy-3-methylglutaryl-CoA <=> (R)-Mevalonate. (R)-Mevalonate + CoA + 2 NADP+ <=> (S)-3-Hydroxy-3-methylglutaryl-CoA + 2 NADPH + 2 H+ (R02082, EC 1.1.1.34). Catalysed by hydroxymethylglutaryl-CoA reductase (NADPH): hmgA (APE_1869).
4) (R)-Mevalonate <=> (R)-5-Phosphomevalonate. ATP + (R)-Mevalonate <=> ADP + (R)-5-Phosphomevalonate (R02245, EC 2.7.1.36). Catalysed by mevalonate kinase: mvk (APE_2439).
5) (R)-5-Phosphomevalonate <=> trans-Anhydromevalonate 5-phosphate. (R)-5-Phosphomevalonate <=> trans-Anhydromevalonate 5-phosphate + H2O (R12894, EC 4.2.1.182). Catalysed by phosphomecalonate degydratase small subunit: APE_2089; phosphomecalonate degydratase large subunit: APE_2087.1.
6) trans-Anhydromevalonate 5-phosphate <=> Isopentenyl phosphate. trans-Anhydromevalonate 5-phosphate <=> Isopentenyl phosphate + CO2 (R12895, EC 4.1.1.126). Catalysed by flavin prenyltransferase: APE_1647; anhydromevalonate phosphate decarboxylase: APE_2078.
7) From the product of step 3: (R)-Mevalonate <=> (R)-Mevalonate 3-phosphate. Reaction R10779. No gene is listed for this step.
8) (R)-Mevalonate 3-phosphate <=> (R)-Mevalonate 3,5-bisphosphate. Reaction R10780. No gene is listed for this step.
9) (R)-Mevalonate 3,5-bisphosphate <=> Isopentenyl phosphate. Reaction R10781. No gene is listed for this step.
10) Isopentenyl phosphate <=> Isopentenyl diphosphate. ATP + Isopentenyl phosphate <=> ADP + Isopentenyl diphosphate (R10093, EC 2.7.4.26). Catalysed by isopentenyl phosphate kinase: APE_1768.1.
11) Isopentenyl diphosphate <=> Dimethylallyl diphosphate (R01123, EC 5.3.3.2). Catalysed by isopentenyl-diphosphate Delta-isomerase: fni (APE_1765.1).

Methylcitrate cycle (module M00982, complete in this genome)
1) Oxaloacetate + Propanoyl-CoA <=> 2-Methylcitrate. 2-Methylcitrate + CoA <=> Propanoyl-CoA + Oxaloacetate + H2O (R00931, EC 2.3.3.5). Catalysed by 2-methylcitrate synthase: gltA.
2) 2-Methylcitrate <=> 2-Methyl-trans-aconitate. Reaction R11263. No gene is listed for this step.
3) 2-Methyl-trans-aconitate <=> (Z)-But-2-ene-1,2,3-tricarboxylate. Reaction R11264. No gene is listed for this step.
Alternative to steps 2-3: 2-Methylcitrate <=> (Z)-But-2-ene-1,2,3-tricarboxylate. 2-Methylcitrate <=> (Z)-But-2-ene-1,2,3-tricarboxylate + H2O (R04424, EC 4.2.1.79). Catalysed by 2-methylcitrate dehydratase: prpD (APE_2147.1).
4) (Z)-But-2-ene-1,2,3-tricarboxylate <=> (2S,3R)-3-Hydroxybutane-1,2,3-tricarboxylate. (2S,3R)-3-Hydroxybutane-1,2,3-tricarboxylate <=> (Z)-But-2-ene-1,2,3-tricarboxylate + H2O (R04425, EC 4.2.1.99). Catalysed by aconitate hydratase A / 2-methylisocitrate dehydratase: citB.
5) (2S,3R)-3-Hydroxybutane-1,2,3-tricarboxylate <=> Succinate. (2S,3R)-3-Hydroxybutane-1,2,3-tricarboxylate <=> Pyruvate + Succinate (R00409, EC 4.1.3.30). Catalysed by methylisocitrate lyase: APE_0222.1.
6) Succinate <=> Fumarate. Reaction R02164 (sdhA, sdhB, sdhC, sdhD), as in step 8 of module M00009.
7) Fumarate <=> (S)-Malate. Reaction R01082 (fumC), as in step 9 of module M00009.
8) (S)-Malate <=> Oxaloacetate. Reaction R00342 (mdh), as in step 10 of module M00009.

Tryptophan biosynthesis, chorismate => tryptophan (module M00023, complete in this genome)
1) Chorismate <=> Anthranilate. Chorismate + Ammonia <=> Anthranilate + Pyruvate + H2O (R00985, EC 4.1.3.27). Catalysed by anthranilate synthase component I: trpE (APE_2553.1); anthranilate synthase component II: trpG (APE_2555). Alternatively: Chorismate + L-Glutamine <=> Anthranilate + Pyruvate + L-Glutamate (R00986, EC 4.1.3.27). Catalysed by anthranilate synthase component I: trpE; anthranilate synthase component II: trpG.
2) Anthranilate <=> N-(5-Phospho-D-ribosyl)anthranilate. N-(5-Phospho-D-ribosyl)anthranilate + Diphosphate <=> Anthranilate + 5-Phospho-alpha-D-ribose 1-diphosphate (R01073, EC 2.4.2.18). Catalysed by anthranilate phosphoribosyltransferase: trpD (APE_2551).
3) N-(5-Phospho-D-ribosyl)anthranilate <=> 1-(2-Carboxyphenylamino)-1-deoxy-D-ribulose 5-phosphate (R03509, EC 5.3.1.24). Catalysed by phosphoribosylanthranilate isomerase: trpF (APE_2547).
4) 1-(2-Carboxyphenylamino)-1-deoxy-D-ribulose 5-phosphate <=> Indoleglycerol phosphate. 1-(2-Carboxyphenylamino)-1-deoxy-D-ribulose 5-phosphate <=> Indoleglycerol phosphate + CO2 + H2O (R03508, EC 4.1.1.48). Catalysed by indole-3-glycerol phosphate synthase: trpC (APE_2546).
5) Indoleglycerol phosphate <=> L-Tryptophan. L-Serine + Indoleglycerol phosphate <=> L-Tryptophan + D-Glyceraldehyde 3-phosphate + H2O (R02722, EC 4.2.1.20). Catalysed by tryptophan synthase alpha chain: trpA (APE_2550); tryptophan synthase beta chain: trpB (APE_2548); tryptophan synthase beta chain: trpB (APE_2316).

Threonine biosynthesis, aspartate => homoserine => threonine (module M00018, complete in this genome)
1) L-Aspartate <=> 4-Phospho-L-aspartate. ATP + L-Aspartate <=> ADP + 4-Phospho-L-aspartate (R00480, EC 2.7.2.4). Catalysed by aspartate kinase: lysC (APE_1140.1).
2) 4-Phospho-L-aspartate <=> L-Aspartate 4-semialdehyde. L-Aspartate 4-semialdehyde + Orthophosphate + NADP+ <=> 4-Phospho-L-aspartate + NADPH + H+ (R02291, EC 1.2.1.11). Catalysed by aspartate-semialdehyde dehydrogenase: asd (APE_1143).
3) L-Aspartate 4-semialdehyde <=> L-Homoserine. L-Homoserine + NAD+ <=> L-Aspartate 4-semialdehyde + NADH + H+ (R01773, EC 1.1.1.3). Catalysed by homoserine dehydrogenase: hom (APE_1144.1). Alternatively: L-Homoserine + NADP+ <=> L-Aspartate 4-semialdehyde + NADPH + H+ (R01775, EC 1.1.1.3). Catalysed by homoserine dehydrogenase: hom.
4) L-Homoserine <=> O-Phospho-L-homoserine. ATP + L-Homoserine <=> ADP + O-Phospho-L-homoserine (R01771, EC 2.7.1.39). Catalysed by homoserine kinase: thrB (APE_2067.1).
5) O-Phospho-L-homoserine <=> L-Threonine. O-Phospho-L-homoserine + H2O <=> L-Threonine + Orthophosphate (R01466, EC 4.2.3.1). Catalysed by threonine synthase: thrC (APE_1488.1), thrC (APE_2286).

Lysine biosynthesis, mediated by LysW, 2-aminoadipate => lysine (module M00031, complete in this genome)
1) L-2-Aminoadipate <=> LysW-gamma-L-alpha-aminoadipate. L-2-Aminoadipate + alpha-Aminoadipate carrier protein LysW + ATP <=> LysW-gamma-L-alpha-aminoadipate + ADP + Orthophosphate (R09775, EC 6.3.2.43). Catalysed by [lysine-biosynthesis-protein LysW]---L-2-aminoadipate ligase: lysX (APE_1463).
2) LysW-gamma-L-alpha-aminoadipate <=> LysW-gamma-L-alpha-aminoadipyl 6-phosphate. LysW-gamma-L-alpha-aminoadipate + ATP <=> LysW-gamma-L-alpha-aminoadipyl 6-phosphate + ADP (R09776, EC 2.7.2.17). Catalysed by [amino group carrier protein]-L-2-aminoadipate/L-glutamate 6-kinase: lysZ (APE_1461.1).
3) LysW-gamma-L-alpha-aminoadipyl 6-phosphate <=> LysW-gamma-L-alpha-aminoadipate 6-semialdehyde. LysW-gamma-L-alpha-aminoadipyl 6-phosphate + NADPH + H+ <=> LysW-gamma-L-alpha-aminoadipate 6-semialdehyde + NADP+ + Orthophosphate (R09777, EC 1.2.1.103). Catalysed by [amino group carrier protein]-6-phospho-L-2-aminoadipate/5-phospho-L-glutamate reductase: lysY (APE_1462).
4) LysW-gamma-L-alpha-aminoadipate 6-semialdehyde <=> LysW-gamma-L-lysine. LysW-gamma-L-alpha-aminoadipate 6-semialdehyde + L-Glutamate <=> LysW-gamma-L-lysine + 2-Oxoglutarate (R09778, EC 2.6.1.118). Catalysed by [amino-group carrier protein]-gamma-(L-lysyl/L-ornithyl)-L-glutamate aminotransferase: lysJ (APE_1464).
5) LysW-gamma-L-lysine <=> L-Lysine. LysW-gamma-L-lysine + H2O <=> L-Lysine + alpha-Aminoadipate carrier protein LysW (R09779, EC 3.5.1.130). Catalysed by [amino group carrier protein]-lysine/ornithine hydrolase: lysK (APE_1467.1).

Pyrimidine ribonucleotide biosynthesis, UMP => UDP/UTP,CDP/CTP (module M00052, complete in this genome)
1) UMP <=> UDP. ATP + UMP <=> ADP + UDP (R00158, EC 2.7.4.22). Catalysed by uridylate kinase: pyrH (APE_0401.1).
2) UDP <=> UTP. ATP + UDP <=> ADP + UTP (R00156, EC 2.7.4.6). Catalysed by nucleoside-diphosphate kinase: ndk (APE_2377).
3) UTP <=> CTP. ATP + UTP + Ammonia <=> ADP + Orthophosphate + CTP (R00571, EC 6.3.4.2). Catalysed by CTP synthase: pyrG (APE_1604). Alternatively: ATP + UTP + L-Glutamine + H2O <=> ADP + Orthophosphate + CTP + L-Glutamate (R00573, EC 6.3.4.2). Catalysed by CTP synthase: pyrG.
4) CTP <=> CDP. ATP + CDP <=> ADP + CTP (R00570, EC 2.7.4.6). Catalysed by nucleoside-diphosphate kinase: ndk.

Molybdenum cofactor biosynthesis, GTP => molybdenum cofactor (module M00880, complete in this genome)
1) GTP <=> (8S)-3',8-Cyclo-7,8-dihydroguanosine 5'-triphosphate. GTP + S-Adenosyl-L-methionine + Reduced acceptor <=> (8S)-3',8-Cyclo-7,8-dihydroguanosine 5'-triphosphate + 5'-Deoxyadenosine + L-Methionine + Acceptor (R09394, EC 4.1.99.22). Catalysed by GTP 3',8-cyclase: moaA (APE_0478.1).
2) (8S)-3',8-Cyclo-7,8-dihydroguanosine 5'-triphosphate <=> Precursor Z. (8S)-3',8-Cyclo-7,8-dihydroguanosine 5'-triphosphate + H2O <=> Precursor Z + Diphosphate (R11372, EC 4.6.1.17). Catalysed by cyclic pyranopterin monophosphate synthase: moaC (APE_1350.1).
3) Precursor Z <=> Molybdopterin. Precursor Z + 2 Thiocarboxy-[sulfur-carrier protein] <=> Molybdopterin + 2 Sulfur-carrier protein (R09395, EC 2.8.1.12). Catalysed by MoaE-MoaD fusion protein: APE_0603.
4) Molybdopterin <=> Adenylated molybdopterin. ATP + Molybdopterin <=> Diphosphate + Adenylated molybdopterin (R09726, EC 2.7.7.75). Catalysed by molybdopterin adenylyltransferase: mogA (APE_0077).
5) Adenylated molybdopterin <=> Molybdoenzyme molybdenum cofactor. Adenylated molybdopterin + Molybdate <=> Molybdoenzyme molybdenum cofactor + AMP + H2O (R09735, EC 2.10.1.1). Catalysed by molybdopterin molybdotransferase: moeA (APE_0450).

Methionine degradation (module M00035, complete in this genome)
1) L-Methionine <=> S-Adenosyl-L-methionine. Orthophosphate + Diphosphate + S-Adenosyl-L-methionine <=> ATP + L-Methionine + H2O (R00177, EC 2.5.1.6). Catalysed by S-adenosylmethionine synthetase: mat (APE_1596).
2) S-Adenosyl-L-methionine <=> S-Adenosyl-L-homocysteine. S-Adenosyl-L-methionine + DNA cytosine <=> S-Adenosyl-L-homocysteine + 5-Methylcytosine in DNA (R04858, EC 2.1.1.37). Catalysed by DNA (cytosine-5)-methyltransferase 1: APE_0872.1, APE_2002.
3) S-Adenosyl-L-homocysteine <=> L-Homocysteine. S-Adenosyl-L-homocysteine + H2O <=> Adenosine + L-Homocysteine (R00192, EC 3.13.2.1). Catalysed by adenosylhomocysteinase: ahcY (APE_0624.1).
4) L-Serine + L-Homocysteine <=> L-Cystathionine. L-Serine + L-Homocysteine <=> L-Cystathionine + H2O (R01290, EC 4.2.1.22). Catalysed by cystathionine beta-synthase: APE_1223.1; cysteine synthase / O-phosphoserine sulfhydrylase / cystathionine beta-synthase: cysK (APE_1586).

Glycine cleavage system (module M00621, complete in this genome)
1) Glycine + Lipoylprotein <=> [Protein]-S8-aminomethyldihydrolipoyllysine + CO2 (R03425, EC 1.4.4.2). Catalysed by glycine cleavage system P protein (glycine dehydrogenase) subunit 1: gcvPA (APE_2124.1); glycine cleavage system P protein (glycine dehydrogenase) subunit 2: gcvPB (APE_2121.1).
2) [Protein]-S8-aminomethyldihydrolipoyllysine + Tetrahydrofolate <=> Dihydrolipoylprotein + 5,10-Methylenetetrahydrofolate + Ammonia (R04125, EC 2.1.2.10). Catalysed by glycine cleavage system T protein (aminomethyltransferase): gcvT (APE_1695.1).
3) Dihydrolipoylprotein <=> Lipoylprotein. Dihydrolipoylprotein + NAD+ <=> Lipoylprotein + NADH + H+ (R03815, EC 1.8.1.4). Catalysed by dihydrolipoyl dehydrogenase: pdhD.
4) From the substrate of step 2: Glycine + Tetrahydrofolate <=> Ammonia + 5,10-Methylenetetrahydrofolate. Glycine + Tetrahydrofolate + NAD+ <=> 5,10-Methylenetetrahydrofolate + Ammonia + CO2 + NADH + H+ (R01221, EC 1.4.1.27). Catalysed by glycine cleavage system P protein (glycine dehydrogenase) subunit 1: gcvPA; glycine cleavage system P protein (glycine dehydrogenase) subunit 2: gcvPB; dihydrolipoyl dehydrogenase: pdhD; glycine cleavage system T protein (aminomethyltransferase): gcvT; glycine cleavage system H protein: gcvH (APE_0951.1).

dTDP-L-Rha biosynthesis, Glc-1P => dTDP-L-Rha (module M00793, complete in this genome)
1) D-Glucose 1-phosphate <=> dTDP-glucose. dTTP + D-Glucose 1-phosphate <=> Diphosphate + dTDP-glucose (R02328, EC 2.7.7.24). Catalysed by glucose-1-phosphate thymidylyltransferase: rfbA (APE_1181), APE_1208.1, APE_2291; UDP-N-acetylglucosamine diphosphorylase / glucose-1-phosphate thymidylyltransferase / UDP-N-acetylgalactosamine diphosphorylase / glucosamine-1-phosphate N-acetyltransferase / galactosamine-1-phosphate N-acetyltransferase: APE_1202.1.
2) dTDP-glucose <=> dTDP-4-oxo-6-deoxy-D-glucose. dTDP-glucose <=> dTDP-4-oxo-6-deoxy-D-glucose + H2O (R06513, EC 4.2.1.46). Catalysed by dTDP-glucose 4,6-dehydratase: rfbB (APE_1180).
3) dTDP-4-oxo-6-deoxy-D-glucose <=> dTDP-4-dehydro-beta-L-rhamnose (R06514, EC 5.1.3.13). Catalysed by dTDP-4-dehydrorhamnose 3,5-epimerase: rfbC (APE_1178).
4) dTDP-4-dehydro-beta-L-rhamnose <=> dTDP-L-rhamnose. dTDP-L-rhamnose + NADP+ <=> dTDP-4-dehydro-beta-L-rhamnose + NADPH + H+ (R02777, EC 1.1.1.133). Catalysed by dTDP-4-dehydrorhamnose reductase: rfbD (APE_1179.1).

C10-C20 isoprenoid biosynthesis, bacteria (module M00364, complete in this genome)
1) Dimethylallyl diphosphate + Isopentenyl diphosphate <=> Geranyl diphosphate. Dimethylallyl diphosphate + Isopentenyl diphosphate <=> Diphosphate + Geranyl diphosphate (R01658, EC 2.5.1.1). Catalysed by geranylgeranyl diphosphate synthase, type I: fgs (APE_1764.1).
2) Geranyl diphosphate + Isopentenyl diphosphate <=> trans,trans-Farnesyl diphosphate. Geranyl diphosphate + Isopentenyl diphosphate <=> Diphosphate + trans,trans-Farnesyl diphosphate (R02003, EC 2.5.1.10). Catalysed by geranylgeranyl diphosphate synthase, type I: fgs.
3) trans,trans-Farnesyl diphosphate + Isopentenyl diphosphate <=> Geranylgeranyl diphosphate. trans,trans-Farnesyl diphosphate + Isopentenyl diphosphate <=> Diphosphate + Geranylgeranyl diphosphate (R02061, EC 2.5.1.29). Catalysed by geranylgeranyl diphosphate synthase, type I: fgs.

Pentose phosphate pathway, archaea, fructose-6P => ribose-5P (module M00580, complete in this genome)
1) D-Fructose 6-phosphate <=> D-arabino-Hex-3-ulose 6-phosphate. D-arabino-Hex-3-ulose 6-phosphate <=> D-Fructose 6-phosphate (R05339, EC 5.3.1.27). Catalysed by 6-phospho-3-hexuloisomerase: hxlB (APE_1940.1).
2) D-arabino-Hex-3-ulose 6-phosphate <=> D-Ribulose 5-phosphate. D-Ribulose 5-phosphate + Formaldehyde <=> D-arabino-Hex-3-ulose 6-phosphate (R05338, EC 4.1.2.43). Catalysed by 3-hexulose-6-phosphate synthase: hxlA (APE_0952.1).
3) D-Ribulose 5-phosphate <=> D-Ribose 5-phosphate. D-Ribose 5-phosphate <=> D-Ribulose 5-phosphate (R01056, EC 5.3.1.6). Catalysed by ribose 5-phosphate isomerase A: rpiA (APE_0665).

Pyruvate oxidation, pyruvate => acetyl-CoA (module M00307, complete in this genome)
1) Pyruvate + Thiamin diphosphate => 2-(alpha-Hydroxyethyl)thiamine diphosphate. Pyruvate + Thiamin diphosphate <=> 2-(alpha-Hydroxyethyl)thiamine diphosphate + CO2 (R00014, EC 1.2.4.1, 2.2.1.6). Catalysed by pyruvate dehydrogenase E1 component subunit alpha: pdhA (APE_1677.1); pyruvate dehydrogenase E1 component subunit beta: pdhB (APE_1674); acetolactate synthase I/II/III large subunit: APE_2509.
2) 2-(alpha-Hydroxyethyl)thiamine diphosphate + Enzyme N6-(lipoyl)lysine <=> [Dihydrolipoyllysine-residue acetyltransferase] S-acetyldihydrolipoyllysine + Thiamin diphosphate (R03270, EC 1.2.4.1). Catalysed by pyruvate dehydrogenase E1 component subunit alpha: pdhA; pyruvate dehydrogenase E1 component subunit beta: pdhB.
3) [Dihydrolipoyllysine-residue acetyltransferase] S-acetyldihydrolipoyllysine => Acetyl-CoA + Enzyme N6-(dihydrolipoyl)lysine. Acetyl-CoA + Enzyme N6-(dihydrolipoyl)lysine <=> CoA + [Dihydrolipoyllysine-residue acetyltransferase] S-acetyldihydrolipoyllysine (R02569, EC 2.3.1.12). Catalysed by pyruvate dehydrogenase E2 component (dihydrolipoyllysine-residue acetyltransferase): pdhC (APE_1671).
Alternative to steps 1-3: Pyruvate <=> Acetyl-CoA. Pyruvate + CoA + NAD+ <=> Acetyl-CoA + CO2 + NADH + H+ (R00209, EC 1.2.1.104). Catalysed by pyruvate dehydrogenase E1 component subunit alpha: pdhA; pyruvate dehydrogenase E1 component subunit beta: pdhB; dihydrolipoyl dehydrogenase: pdhD; pyruvate dehydrogenase E2 component (dihydrolipoyllysine-residue acetyltransferase): pdhC. Alternatively: 2 Reduced ferredoxin + Acetyl-CoA + CO2 + 2 H+ <=> 2 Oxidized ferredoxin + Pyruvate + CoA (R01196, EC 1.2.7.11). Catalysed by 2-oxoglutarate/2-oxoacid ferredoxin oxidoreductase subunit alpha: APE_1473.1, APE_2126.1; 2-oxoglutarate/2-oxoacid ferredoxin oxidoreductase subunit beta: APE_1472, APE_2128.
4) Enzyme N6-(dihydrolipoyl)lysine <=> Enzyme N6-(lipoyl)lysine. Reaction R07618 (pdhD), as in step 6 of module M00009.

GDP-Man biosynthesis, Fru-6P => GDP-Man (module M01000, complete in this genome)
1) D-Fructose 6-phosphate <=> D-Mannose 6-phosphate. D-Mannose 6-phosphate <=> D-Fructose 6-phosphate (R00772, EC 5.3.1.8). Catalysed by glucose/mannose-6-phosphate isomerase: APE_0768.1.
2) D-Mannose 6-phosphate <=> D-Mannose 1-phosphate (R01818, EC 5.4.2.8). Catalysed by phosphomannomutase / phosphoglucomutase: APE_0317.1.
3) D-Mannose 1-phosphate <=> GDP-mannose. GTP + D-Mannose 1-phosphate <=> Diphosphate + GDP-mannose (R00885, EC 2.7.7.13). Catalysed by mannose-1-phosphate guanylyltransferase: APE_0255.1.

Glycolysis (Embden-Meyerhof pathway), glucose => pyruvate (module M00001, partly present)
1) alpha-D-Glucose <=> alpha-D-Glucose 6-phosphate. ATP + alpha-D-Glucose <=> ADP + alpha-D-Glucose 6-phosphate (R01786, EC 2.7.1.2). Catalysed by glucokinase: APE_2091.1.
2) alpha-D-Glucose 6-phosphate <=> D-Fructose 6-phosphate (R13199, EC 5.3.1.9). Catalysed by glucose/mannose-6-phosphate isomerase: APE_0768.1.
3) D-Fructose 6-phosphate <=> D-Fructose 1,6-bisphosphate. Reaction R00756 or R05805. No gene is listed for this step.
4) D-Fructose 1,6-bisphosphate <=> Glycerone phosphate + D-Glyceraldehyde 3-phosphate. Reaction R01068 (fbpA, fba), as in step 7 of module M00003.
5) Glycerone phosphate <=> D-Glyceraldehyde 3-phosphate. Reaction R01015 (tpiA), as in step 6 of module M00003.
6) D-Glyceraldehyde 3-phosphate <=> 3-Phospho-D-glyceroyl phosphate. Reaction R01061 (APE_0171.1), as in step 5 of module M00003. Alternatively: Reaction R01063 (APE_0171.1), as in step 5 of module M00003.
7) 3-Phospho-D-glyceroyl phosphate <=> 3-Phospho-D-glycerate. Reaction R01512 (pgk), as in step 4 of module M00003.
8) 3-Phospho-D-glycerate <=> 2-Phospho-D-glycerate. Reaction R01518 (apgM), as in step 3 of module M00003.
9) 2-Phospho-D-glycerate <=> Phosphoenolpyruvate. Reaction R00658 (eno), as in step 2 of module M00003.
10) Phosphoenolpyruvate <=> Pyruvate. ATP + Pyruvate <=> ADP + Phosphoenolpyruvate (R00200, EC 2.7.1.40). Catalysed by pyruvate kinase: APE_0489.

Deoxyribonucleotide biosynthesis, ADP/GDP/CDP/UDP => dATP/dGTP/dCTP/dUTP (module M00053, partly present)
1) ADP <=> dADP. dADP + Thioredoxin disulfide + H2O <=> Thioredoxin + ADP (R02017, EC 1.17.4.1). Catalysed by ribonucleoside-diphosphate reductase alpha chain: APE_2062.1.
2) dADP <=> dATP. ATP + dADP <=> ADP + dATP (R01137, EC 2.7.4.6). Catalysed by nucleoside-diphosphate kinase: ndk.
3) New starting compound: GDP <=> dGDP. dGDP + Thioredoxin disulfide + H2O <=> GDP + Thioredoxin (R02019, EC 1.17.4.1). Catalysed by ribonucleoside-diphosphate reductase alpha chain: APE_2062.1.
4) dGDP <=> dGTP. ATP + dGDP <=> ADP + dGTP (R01857, EC 2.7.4.6). Catalysed by nucleoside-diphosphate kinase: ndk.
5) New starting compound: CDP <=> dCDP. dCDP + Thioredoxin disulfide + H2O <=> Thioredoxin + CDP (R02024, EC 1.17.4.1). Catalysed by ribonucleoside-diphosphate reductase alpha chain: APE_2062.1.
6) dCDP <=> dCTP. ATP + dCDP <=> ADP + dCTP (R02326, EC 2.7.4.6). Catalysed by nucleoside-diphosphate kinase: ndk.
7) New starting compound: UDP <=> dUDP. dUDP + Thioredoxin disulfide + H2O <=> Thioredoxin + UDP (R02018, EC 1.17.4.1). Catalysed by ribonucleoside-diphosphate reductase alpha chain: APE_2062.1.
8) dUDP <=> dUTP. ATP + dUDP <=> ADP + dUTP (R02331, EC 2.7.4.6). Catalysed by nucleoside-diphosphate kinase: ndk.

Methionine biosynthesis, aspartate => homoserine => methionine (module M00017, partly present)
1) L-Aspartate <=> 4-Phospho-L-aspartate. Reaction R00480 (lysC), as in step 1 of module M00018.
2) 4-Phospho-L-aspartate <=> L-Aspartate 4-semialdehyde. Reaction R02291 (asd), as in step 2 of module M00018.
3) L-Aspartate 4-semialdehyde <=> L-Homoserine. Reaction R01773 (hom), as in step 3 of module M00018. Alternatively: Reaction R01775 (hom), as in step 3 of module M00018.
4) L-Homoserine <=> O-Succinyl-L-homoserine. Reaction R01777. No gene is listed for this step.
5) O-Succinyl-L-homoserine <=> L-Cystathionine. O-Succinyl-L-homoserine + L-Cysteine <=> L-Cystathionine + Succinate (R03260, EC 2.5.1.48). Catalysed by cystathionine gamma-synthase: metB (APE_2068).
6) From the product of step 3: L-Homoserine <=> O-Phospho-L-homoserine. Reaction R01771 (thrB), as in step 4 of module M00018.
7) O-Phospho-L-homoserine <=> L-Cystathionine. Reaction R13363. No gene is listed for this step.
8) L-Cystathionine <=> L-Homocysteine. Reaction R01286. No gene is listed for this step.
9) L-Homocysteine <=> L-Methionine. 5-Methyltetrahydropteroyltri-L-glutamate + L-Homocysteine <=> Tetrahydropteroyltri-L-glutamate + L-Methionine (R04405, EC 2.1.1.14). Catalysed by 5-methyltetrahydropteroyltriglutamate--homocysteine methyltransferase: metE (APE_2048), APE_2050.1.

Siroheme biosynthesis, glutamyl-tRNA => siroheme (module M00846, partly present)
1) L-Glutamyl-tRNA(Glu) <=> (S)-4-Amino-5-oxopentanoate. L-Glutamyl-tRNA(Glu) + NADPH + H+ <=> (S)-4-Amino-5-oxopentanoate + tRNA(Glu) + NADP+ (R04109, EC 1.2.1.70). Catalysed by glutamyl-tRNA reductase: hemA (APE_2296).
2) (S)-4-Amino-5-oxopentanoate <=> 5-Aminolevulinate. 5-Aminolevulinate <=> (S)-4-Amino-5-oxopentanoate (R02272, EC 5.4.3.8). Catalysed by glutamate-1-semialdehyde 2,1-aminomutase: hemL (APE_2130.1), hemL (APE_2299.1).
3) 5-Aminolevulinate <=> Porphobilinogen. 2 5-Aminolevulinate <=> Porphobilinogen + 2 H2O (R00036, EC 4.2.1.24). Catalysed by porphobilinogen synthase: hemB (APE_2300.1).
4) Porphobilinogen <=> Hydroxymethylbilane. 4 Porphobilinogen + H2O <=> Hydroxymethylbilane + 4 Ammonia (R00084, EC 2.5.1.61). Catalysed by hydroxymethylbilane synthase: hemC (APE_2298.1).
5) Hydroxymethylbilane <=> Uroporphyrinogen III. Hydroxymethylbilane <=> Uroporphyrinogen III + H2O (R03165, EC 4.2.1.75). Catalysed by uroporphyrinogen-III synthase: hemD (APE_1493).
6) Uroporphyrinogen III <=> Precorrin 2. 2 S-Adenosyl-L-methionine + Uroporphyrinogen III <=> 2 S-Adenosyl-L-homocysteine + Precorrin 2 (R03194, EC 2.1.1.107). Catalysed by uroporphyrin-III C-methyltransferase: cobA (APE_0236.1).
7) Precorrin 2 <=> Sirohydrochlorin. Precorrin 2 + NAD+ <=> Sirohydrochlorin + NADH + H+ (R03947, EC 1.3.1.76). Catalysed by precorrin-2 dehydrogenase: sirC (APE_1491.1).
8) Sirohydrochlorin <=> Siroheme. Reaction R02864. No gene is listed for this step.

Coenzyme A biosynthesis, archaea, 2-oxoisovalerate => 4-phosphopantoate => CoA (module M00914, partly present)
1) 3-Methyl-2-oxobutanoic acid <=> 2-Dehydropantoate. 5,10-Methylenetetrahydrofolate + 3-Methyl-2-oxobutanoic acid + H2O <=> Tetrahydrofolate + 2-Dehydropantoate (R01226, EC 2.1.2.11). Catalysed by 3-methyl-2-oxobutanoate hydroxymethyltransferase: panB (APE_0676).
2) 2-Dehydropantoate <=> (R)-Pantoate. (R)-Pantoate + NADP+ <=> 2-Dehydropantoate + NADPH + H+ (R02472, EC 1.1.1.169). Catalysed by 2-dehydropantoate 2-reductase: panE (APE_0677.1).
3) (R)-Pantoate <=> (R)-4-Phosphopantoate. ATP + (R)-Pantoate <=> ADP + (R)-4-Phosphopantoate (R09378, EC 2.7.1.169). Catalysed by pantoate kinase: APE_1939.1.
4) (R)-4-Phosphopantoate <=> D-4'-Phosphopantothenate. ATP + (R)-4-Phosphopantoate + beta-Alanine <=> AMP + Diphosphate + D-4'-Phosphopantothenate (R09379, EC 6.3.2.36). Catalysed by 4-phosphopantoate---beta-alanine ligase: APE_1937.1.
5) D-4'-Phosphopantothenate <=> (R)-4'-Phosphopantothenoyl-L-cysteine. CTP + D-4'-Phosphopantothenate + L-Cysteine <=> CMP + Diphosphate + (R)-4'-Phosphopantothenoyl-L-cysteine (R04231, EC 6.3.2.5). Catalysed by phosphopantothenoylcysteine decarboxylase / phosphopantothenate---cysteine ligase: dfp (APE_1959.1).
6) (R)-4'-Phosphopantothenoyl-L-cysteine <=> Pantetheine 4'-phosphate. (R)-4'-Phosphopantothenoyl-L-cysteine <=> Pantetheine 4'-phosphate + CO2 (R03269, EC 4.1.1.36). Catalysed by phosphopantothenoylcysteine decarboxylase / phosphopantothenate---cysteine ligase: dfp.
7) Pantetheine 4'-phosphate <=> Dephospho-CoA. Reaction R03035. No gene is listed for this step.
8) Dephospho-CoA <=> CoA. GTP + Dephospho-CoA <=> GDP + CoA (R12608, EC 2.7.1.237). Catalysed by GTP-dependent dephospho-CoA kinase: APE_0256.

Shikimate pathway, phosphoenolpyruvate + erythrose-4P => chorismate (module M00022, partly present)
1) Phosphoenolpyruvate + D-Erythrose 4-phosphate <=> 2-Dehydro-3-deoxy-D-arabino-heptonate 7-phosphate. Phosphoenolpyruvate + D-Erythrose 4-phosphate + H2O <=> 2-Dehydro-3-deoxy-D-arabino-heptonate 7-phosphate + Orthophosphate (R01826, EC 2.5.1.54). Catalysed by 3-deoxy-7-phosphoheptulonate synthase: aroG (APE_0581.1).
2) 2-Dehydro-3-deoxy-D-arabino-heptonate 7-phosphate <=> 3-Dehydroquinate. 2-Dehydro-3-deoxy-D-arabino-heptonate 7-phosphate <=> 3-Dehydroquinate + Orthophosphate (R03083, EC 4.2.3.4). Catalysed by 3-dehydroquinate synthase: aroB (APE_0579).
3) 3-Dehydroquinate <=> 3-Dehydroshikimate. 3-Dehydroquinate <=> 3-Dehydroshikimate + H2O (R03084, EC 4.2.1.10). Catalysed by 3-dehydroquinate dehydratase I: aroD (APE_0577).
4) 3-Dehydroshikimate <=> Shikimate. Reaction R02413. No gene is listed for this step.
5) Shikimate <=> Shikimate 3-phosphate. ATP + Shikimate <=> ADP + Shikimate 3-phosphate (R02412, EC 2.7.1.71). Catalysed by shikimate kinase: aroK (APE_0572).
6) Shikimate 3-phosphate <=> 5-O-(1-Carboxyvinyl)-3-phosphoshikimate. Phosphoenolpyruvate + Shikimate 3-phosphate <=> Orthophosphate + 5-O-(1-Carboxyvinyl)-3-phosphoshikimate (R03460, EC 2.5.1.19). Catalysed by 3-phosphoshikimate 1-carboxyvinyltransferase: aroA (APE_0569), aroA (APE_1404.1).
7) 5-O-(1-Carboxyvinyl)-3-phosphoshikimate <=> Chorismate. 5-O-(1-Carboxyvinyl)-3-phosphoshikimate <=> Chorismate + Orthophosphate (R01714, EC 4.2.3.5). Catalysed by chorismate synthase: aroC (APE_0564).

Pyrimidine deoxyribonucleotide biosynthesis, UDP => dTTP (module M00938, partly present)
1) UDP <=> dUDP. Reaction R02018 (APE_2062.1), as in step 7 of module M00053.
2) dUDP <=> dUTP. Reaction R02331 (ndk), as in step 8 of module M00053.
3) dUTP <=> dUMP. dUTP + H2O <=> dUMP + Diphosphate (R02100, EC 3.6.1.23). Catalysed by dUTP diphosphatase: dut (APE_0069.1).
4) dUMP <=> dTMP. 5,10-Methylenetetrahydrofolate + dUMP + NADPH + H+ <=> Tetrahydrofolate + dTMP + NADP+ (R06613, EC 2.1.1.148). Catalysed by thymidylate synthase (FAD): thyX (APE_2064.1).
5) dTMP <=> dTDP. ATP + dTMP <=> ADP + dTDP (R02094, EC 2.7.4.9). Catalysed by dTMP kinase: tmk (APE_2090).
6) dTDP <=> dTTP. ATP + dTDP <=> ADP + dTTP (R02093, EC 2.7.4.6). Catalysed by nucleoside-diphosphate kinase: ndk.

De novo pyrimidine biosynthesis, glutamine (+ PRPP) => UMP (module M00051, partly present)
1) L-Glutamine <=> Carbamoyl phosphate. Reaction R00575. No gene is listed for this step.
2) Carbamoyl phosphate <=> N-Carbamoyl-L-aspartate. Carbamoyl phosphate + L-Aspartate <=> Orthophosphate + N-Carbamoyl-L-aspartate (R01397, EC 2.1.3.2). Catalysed by aspartate carbamoyltransferase catalytic subunit: pyrB (APE_1663.1); aspartate carbamoyltransferase regulatory subunit: pyrI (APE_1662.1).
3) N-Carbamoyl-L-aspartate <=> (S)-Dihydroorotate. (S)-Dihydroorotate + H2O <=> N-Carbamoyl-L-aspartate (R01993, EC 3.5.2.3). Catalysed by dihydroorotase: pyrC (APE_0261.1).
4) (S)-Dihydroorotate <=> Orotate. (S)-Dihydroorotate + NAD+ <=> Orotate + H+ + NADH (R01869, EC 1.3.1.14). Catalysed by dihydroorotate dehydrogenase (NAD+) catalytic subunit: pyrD (APE_0260.1).
5) Orotate + 5-Phospho-alpha-D-ribose 1-diphosphate <=> Orotidine 5'-phosphate. Orotidine 5'-phosphate + Diphosphate <=> Orotate + 5-Phospho-alpha-D-ribose 1-diphosphate (R01870, EC 2.4.2.10). Catalysed by orotate phosphoribosyltransferase: pyrE (APE_2349.1).
6) Orotidine 5'-phosphate <=> UMP. Orotidine 5'-phosphate <=> UMP + CO2 (R00965, EC 4.1.1.23). Catalysed by orotidine-5'-phosphate decarboxylase: pyrF (APE_2348).

Riboflavin biosynthesis, fungi, GTP => riboflavin/FMN/FAD (module M00911, partly present)
1) GTP <=> 2,5-Diamino-6-(5-phospho-D-ribosylamino)pyrimidin-4(3H)-one. Reaction R00425. No gene is listed for this step.
2) 2,5-Diamino-6-(5-phospho-D-ribosylamino)pyrimidin-4(3H)-one => 2,5-Diamino-6-(5-phospho-D-ribitylamino)pyrimidin-4(3H)-one. 2,5-Diamino-6-(5-phospho-D-ribosylamino)pyrimidin-4(3H)-one + NADH + H+ <=> 2,5-Diamino-6-(5-phospho-D-ribitylamino)pyrimidin-4(3H)-one + NAD+ (R09375, EC 1.1.1.302). Catalysed by 2,5-diamino-6-(ribosylamino)-4(3H)-pyrimidinone 5'-phosphate reductase: APE_1279.1. Alternatively: 2,5-Diamino-6-(5-phospho-D-ribosylamino)pyrimidin-4(3H)-one + NADPH + H+ <=> 2,5-Diamino-6-(5-phospho-D-ribitylamino)pyrimidin-4(3H)-one + NADP+ (R09376, EC 1.1.1.302). Catalysed by 2,5-diamino-6-(ribosylamino)-4(3H)-pyrimidinone 5'-phosphate reductase: APE_1279.1.
3) 2,5-Diamino-6-(5-phospho-D-ribitylamino)pyrimidin-4(3H)-one <=> 5-Amino-6-(5'-phospho-D-ribitylamino)uracil. Reaction R09377. No gene is listed for this step.
4) 5-Amino-6-(5'-phospho-D-ribitylamino)uracil <=> 5-Amino-6-(1-D-ribitylamino)uracil. Reaction R07280. No gene is listed for this step.
